1249652.3 (emmamglass/PATHGENN): Biotin metabolism
Organism: Ehrlichia chaffeensis str. Jax
6 reactions and 7 genes.
The model file names no subsystems; reactions are grouped by the subsystem or pathway that their identifiers have in BiGG, VMH, KEGG or MetaCyc, so a group may be only a fragment of its pathway.
Gene identifiers with a prefix, such as ech:ECH_0035, appear to be sequence matches in KEGG and can belong to other species.

1. S-Adenosyl-L-Methionine:Malonyl-Coa O-Methyltransferase (rxn16385_c), EC 2.1.1.197
   S-Adenosyl-L-methionine + Malonyl-CoA ⇌ Malonyl-CoA methyl ester + S-Adenosyl-homocysteine  (cytosol)
   Genes: ech:ECH_0035 or psal:PSLF89_480

2. 6-Carboxyhexanoyl-Coa:L-Alanine C-Carboxyhexanoyltransferase (Decarboxylating) (rxn02297_c), EC 2.3.1.47
   L-Alanine + Pimeloyl-CoA + H+ ⇌ 8-Amino-7-oxononanoate + CoA + CO2  (cytosol)
   Genes: echj:ECHJAX_0210

3. 7,8-diaminonanoate transaminase (rxn27779_c), EC 2.6.1.62
   S-Adenosyl-L-methionine + 8-Amino-7-oxononanoate ⇌ 7-8-Diaminononanoate + S-Adenosyl-4-methylthio-2-oxobutanoate  (cytosol)
   Genes: ech:ECH_0666

4. 7,8-Diaminononanoate:carbon-dioxide cyclo-ligase (rxn27785_c), EC 6.3.3.3
   ATP + CO2 + 7-8-Diaminononanoate → Dethiobiotin + ADP + Phosphate + 3 H+  (cytosol)
   Genes: sgl:SG1466 or ech:ECH_1110

5. Biotin:CoA ligase (AMP-forming) (rxn00792_c), EC 6.2.1.11, 6.3.4.10, 6.3.4.11
   BIOT + ATP → Biotinyl-5-AMP + PPi  (cytosol)
   Genes: ech:ECH_0848

6. Biotinyl-5'-AMP:apo-[carboxylase] ligase (AMP-forming) (rxn06864_c), EC 6.3.4.10, 6.3.4.11, 6.3.4.15
   Apo-[carboxylase] + Biotinyl-5-AMP ⇌ Holo-[carboxylase] + AMP + 2 H+  (cytosol)
   Genes: ech:ECH_0848